Pentose and glucuronate interconversions - Mycobacterium tuberculosis variant bovis BCG Korea 1168P
KEGG pathway mbk00040
Organism: Mycobacterium tuberculosis variant bovis BCG Korea 1168P (Prokaryotes > Bacteria > Actinomycetota > Mycobacterium)
Genes are placed on KEGG's reference pathway by orthology. The organism may not use every step.
Only part of this genome's gene assignments is listed here.
Class: Metabolism > Carbohydrate metabolism

Reactions:
UDP-glucose <=> UDP-glucuronate. UDP-glucose + H2O + 2 NAD+ <=> UDP-glucuronate + 2 NADH + 2 H+ (R00286, EC 1.1.1.22). Catalysed by UDPglucose 6-dehydrogenase: K60_003430.
D-Xylulose <=> D-Xylulose 5-phosphate. ATP + D-Xylulose <=> ADP + D-Xylulose 5-phosphate (R01639, EC 2.7.1.17). Catalysed by xylulokinase: K60_007770.
D-Glucose 1-phosphate => UDP-glucose. UTP + D-Glucose 1-phosphate <=> Diphosphate + UDP-glucose (R00289, EC 2.7.7.9). Catalysed by UTP--glucose-1-phosphate uridylyltransferase: K60_010630.
D-Ribulose 5-phosphate <=> D-Xylulose 5-phosphate (R01529, EC 5.1.3.1). Catalysed by ribulose-phosphate 3-epimerase: K60_015110.
D-Ribulose 1-phosphate <=> Glycerone phosphate + Glycolaldehyde (R12696, EC 4.1.2.17). Catalysed by L-fuculose-phosphate aldolase: K60_007750.
